succinate to chytochrome c oxidase via cytochrome c6 in an organism or community that the file does not name
Subsystem of GCA_001729785.1 (dienerlab/2026_strain_course), a genome-scale metabolic model of an organism or community that the file does not name. It holds 8 reactions and 8 genes.

reaction | equation | compartment | EC | gene rule | PMID
rxn35347_c0: cytochrome c oxidase Complex IV | 8 H+ [cytosol] + O2 [cytosol] + 4 Cytochrome c2+ [cytosol] -> 2 H2O [cytosol] + 4 Cytochrome c3+ [cytosol] + 4 H+ [extracellular space] | several | 7.1.1.9 | CP017183_1_947 and CP017183_1_948 | -
rxn08527_c0: fumarate reductase | Fumarate + Menaquinol 8 -> Succinate + Menaquinone 8 | cytosol | 1.3.5.1 | (CP017183_1_1236 or CP017183_1_3208 or CP017183_1_382 or CP017183_1_383) and CP017183_1_380 and CP017183_1_381 | -
rxn09272_c0: fumarate reductase complex (i.e. FRD, involved in anaerobic respiration, repressed in aerobic respiration) | Succinate + Ubiquinone-8 -> Fumarate + Ubiquinol-8 | cytosol | 1.3.5.1 | (CP017183_1_1236 or CP017183_1_3208 or CP017183_1_382 or CP017183_1_383) and CP017183_1_380 and CP017183_1_381 | -
rxn08528_c0: fumarate reductase | Fumarate + 2-Demethylmenaquinol 8 -> Succinate + 2-Demethylmenaquinone 8 | cytosol | 1.3.5.1 | (CP017183_1_1236 or CP017183_1_3208 or CP017183_1_382 or CP017183_1_383) and CP017183_1_380 and CP017183_1_381 | -
rxn09417_c0: Succinic dehydrogenase | Succinate + Ubiquinone-6 -> Fumarate + Ubiquinol-6 | cytosol | 1.3.5.1 | (CP017183_1_1236 or CP017183_1_3208 or CP017183_1_382 or CP017183_1_383) and CP017183_1_380 and CP017183_1_381 | -
rxn10619_c0: fumarate reductase | Fumarate + Menaquinol6 -> Succinate + Menaquinone6 | cytosol | 1.3.5.1 | (CP017183_1_1236 or CP017183_1_3208 or CP017183_1_382 or CP017183_1_383) and CP017183_1_380 and CP017183_1_381 | -
rxn13706_c0: succinate dehydrogenase (menaquinol 7:0 proton) | Fumarate [cytosol] + mql7 [extracellular space] <-> Succinate [cytosol] + Menaquinone 7 [extracellular space] | several | 1.3.5.1 | (CP017183_1_1236 or CP017183_1_3208 or CP017183_1_382 or CP017183_1_383) and CP017183_1_380 and CP017183_1_381 | -
rxn13707_c0: succinate dehydrogenase (methylmenaquinol 7: 0proton) | Fumarate [cytosol] + methymenaquinol 7 [extracellular space] -> Succinate [cytosol] + methylmenaquinone 7 [extracellular space] | several | 1.3.5.1 | (CP017183_1_1236 or CP017183_1_3208 or CP017183_1_382 or CP017183_1_383) and CP017183_1_380 and CP017183_1_381 | -

Genes: CP017183_1_1236, CP017183_1_3208, CP017183_1_382, CP017183_1_383, CP017183_1_380, CP017183_1_381, CP017183_1_947, CP017183_1_948